Aven (TANG-Wentao/SRP_MetabolicModel): genome-scale metabolic model of an organism or community that the file does not name
File Aven.xml in the GitHub repository TANG-Wentao/SRP_MetabolicModel.

The model has 120 reactions, 106 metabolites and 113 genes. Metabolites by compartment: cytosol 89, extracellular space 17.
The model file names no subsystems; reactions are grouped by the subsystem or pathway that their identifiers have in BiGG, VMH, KEGG or MetaCyc, so a group may be only a fragment of its pathway.

Subsystems (reactions, genes):
- Exchange and demand reactions: 18, 0
- Glycolysis / Gluconeogenesis: 16, 19
- Methane metabolism: 14, 24
- Reactions with no subsystem: 10, 27
- Citrate cycle (TCA cycle): 9, 9
- Transport: 7, 11
- Pentose phosphate pathway: 5, 4
- Pyruvate metabolism: 4, 3
- Transport, extracellular: 4, 0
- Purine metabolism: 3, 2
- Inorganic Ion Transport and Metabolism: 3, 6
- Oxidative Phosphorylation: 3, 8
- Glycerolipid metabolism: 2, 2
- Transport, Outer Membrane Porin: 2, 0
- (aminomethyl)phosphonate degradation: 1, 1
- Nicotinate and nicotinamide metabolism: 1, 1
- Nitrogen metabolism: 1, 1
- Phenylalanine metabolism: 1, 1
- Fatty Acid Degradation: 1, 1
- Glutathione metabolism: 1, 1
- Glyoxylate and dicarboxylate metabolism: 1, 1
- Propanoate metabolism: 1, 1
- Carbon fixation in photosynthetic organisms: 1, 0
- Lysine degradation: 1, 1
- Fatty acid elongation: 1, 1
- Citric Acid Cycle: 1, 1
- Riboflavin metabolism: 1, 2
- Transport, Mitochondrial: 1, 1
- Transport, Endoplasmic Reticular: 1, 0
- Transport, Nuclear: 1, 0
- mixed acid fermentation: 1, 1
- Transport, Vacuolar: 1, 0
- ATP biosynthesis: 1, 3
- Transport, Inner Membrane: 1, 0

Biomass reaction Biomass: 3.547 NAD + 35.8875 H+ + 0.8977 D-Erythrose4-phosphate + 1.8225 NADPH + 1.7867 Oxaloacetate + 2.8328 Pyruvate + 1.0789 2-Oxoglutarate + 0.205 D-glucose-6-phosphate + 0.0709 D-fructose-6-phosphate + 0.129 Glyceraldehyde3-phosphate + 0.8977 ribose-5-phosphate + 0.5191 Phosphoenolpyruvate + 1.496 3-Phosphoglycerate + 3.7478 Acetyl-CoA + 41.257 ATP => 3.547 NADH + 41.257 Phosphate + 41.257 ADP + 41.257 H2O + 1.8225 NADP + Biomass + 3.7478 CoA